Model Exported from COBRA Toolbox (h-escoffier/MetabolicMediaLibrary): Transport, extracellular (part 18 of 20)
Organism: Homo sapiens
2851 reactions and 317 genes.

- 2,6 Dimethylheptanoyl Carnitine [extracellular] <-> 2,6 Dimethylheptanoyl Carnitine [cytoplasm]. Transport of 2, 6 Dimethylheptanoyl Carnitine, no gene assigned. Added during debugging the metabolomic data sets, to enable their uptake by kidney only, and not other organs.
- Sodium [cytoplasm] + Octadecenoate (N-C18:1) [cytoplasm] <-> Sodium [extracellular] + Octadecenoate (N-C18:1) [extracellular]. Fatty Acid Electroneutral Transport, encoded by SLC27A1 or SLC27A1. PMID 12856180, 15522816. electroneutral transport NJ
- Octadecenoate (N-C18:1) [extracellular] <-> Octadecenoate (N-C18:1) [cytoplasm]. Fatty Acid Transport via Diffusion, encoded by SLC27A5. PMID 11788354, 12864740.
- Water [cytoplasm] + Adenosine Triphosphate [cytoplasm] + Octadecenoate (N-C18:1) [cytoplasm] -> Proton [cytoplasm] + Adenosine Diphosphate [cytoplasm] + Orthophosphate [cytoplasm] + Octadecenoate (N-C18:1) [extracellular]. ATP-Binding Cassette (ABC) Tcdb:3.A.1.211.1 (EC 1.3.3.6), encoded by ABCA1. PMID 16858612.
- Adenosine Triphosphate [cytoplasm] + Coenzyme A [cytoplasm] + Octadecenoate (N-C18:1) [extracellular] -> Adenosine Monophosphate [cytoplasm] + Diphosphate [cytoplasm] + Octadecenoyl Coenzyme A (N-C18:1 Coenzyme A) [cytoplasm]. Uptake of Octadecenoate, encoded by SLC27A4.
- Sodium [cytoplasm] + Octadecanoate (N-C18:0) [cytoplasm] <-> Sodium [extracellular] + Octadecanoate (N-C18:0) [extracellular]. Fatty Acid Electroneutral Transport, encoded by SLC27A1 or SLC27A1. PMID 12856180, 15522816. electroneutral transport NJ
- Octadecanoate (N-C18:0) [extracellular] <-> Octadecanoate (N-C18:0) [cytoplasm]. Fatty Acid Transport via Diffusion, encoded by SLC27A5. PMID 11788354, 12864740.
- Water [cytoplasm] + Adenosine Triphosphate [cytoplasm] + Octadecanoate (N-C18:0) [cytoplasm] -> Proton [cytoplasm] + Adenosine Diphosphate [cytoplasm] + Orthophosphate [cytoplasm] + Octadecanoate (N-C18:0) [extracellular]. HMR 0253, encoded by ABCA1. PMID 16858612.
- Adenosine Triphosphate [cytoplasm] + Coenzyme A [cytoplasm] + Octadecanoate (N-C18:0) [extracellular] -> Adenosine Monophosphate [cytoplasm] + Diphosphate [cytoplasm] + Stearoyl Coenzyme A (N-C18:0 Coenzyme A) [cytoplasm]. Uptake of Octadecanoate (N-C18:0) (EC 6.2.1.3), no gene assigned.
- Sodium [cytoplasm] + Nervonic Acid [cytoplasm] <-> Sodium [extracellular] + Nervonic Acid [extracellular]. Fatty Acid Electroneutral Transport, encoded by SLC27A5 or SLC27A2. PMID 10479480, 12856180, 15522816. electroneutral transport NJ
- Nervonic Acid [cytoplasm] <-> Nervonic Acid [extracellular]. Transport of 15-Tetracosenoate, Diffusion, no gene assigned. no evidence for such reaction,diffusion is assumed.
- Water [cytoplasm] + Adenosine Triphosphate [cytoplasm] + Nervonic Acid [extracellular] -> Proton [cytoplasm] + Adenosine Diphosphate [cytoplasm] + Orthophosphate [cytoplasm] + Nervonic Acid [cytoplasm]. Transport of 15-Tetracosenoate, Diffusion, encoded by SLC27A1 or SLC27A2 or SLC27A3 or SLC27A4 or SLC27A5 or SLC27A6. PMID 16868315, 17901542, 17495600. fatty acid transport proteins mediate the uptake of long and very long chain fatty acids. These transport proteins are widely distributed and thought to possess fatty acid activating properties. May requires other proteins also.
- Water [cytoplasm] + Adenosine Triphosphate [cytoplasm] + Nervonic Acid [cytoplasm] -> Proton [cytoplasm] + Adenosine Diphosphate [cytoplasm] + Orthophosphate [cytoplasm] + Nervonic Acid [extracellular]. Transport of 15-Tetracosenoate, Active Transport, no gene assigned. PMID 23104810, 24653705, 9831619, 5555776. Energy required for efflux of long chain fatty acids. We surmised that E. coli already possesses the ability to secrete FFA via native drug efflux pumps or other transport machinery and sought to identify the genes responsible in this study such that they could be overexpressed to allow improved production of FFA.
- (Gal)4 (Glc)1 (GlcNac)3 (LFuc)3 (Cer)1 [extracellular] <-> (Gal)4 (Glc)1 (GlcNac)3 (LFuc)3 (Cer)1 [cytoplasm]. Blood Group Intracellular Transport, no gene assigned. unknown mechanism, however these blood groups need to make it to the extracellular surface of cells NJ
- (Gal)4 (Glc)1 (GlcNac)3 (LFuc)3 (Cer)1 [cytoplasm] <-> (Gal)4 (Glc)1 (GlcNac)3 (LFuc)3 (Cer)1 [extracellular]. HMR_9651, no gene assigned.
- (Gal)3 (Glc)1 (GlcNac)2 (LFuc)3 (Cer)1 [extracellular] <-> (Gal)3 (Glc)1 (GlcNac)2 (LFuc)3 (Cer)1 [cytoplasm]. Blood Group Intracellular Transport, no gene assigned. unknown mechanism, however these blood groups need to make it to the extracellular surface of cells NJ
- (Gal)3 (Glc)1 (GlcNac)2 (LFuc)3 (Cer)1 [cytoplasm] <-> (Gal)3 (Glc)1 (GlcNac)2 (LFuc)3 (Cer)1 [extracellular]. HMR_9645, no gene assigned.
- (Gal)3 (Glc)1 (GlcNac)1 (LFuc)2 (Cer)1 [extracellular] <-> (Gal)3 (Glc)1 (GlcNac)1 (LFuc)2 (Cer)1 [cytoplasm]. Blood Group Intracellular Transport, no gene assigned. unknown mechanism, however these blood groups need to make it to the extracellular surface of cells NJ
- (Gal)3 (Glc)1 (GlcNac)1 (LFuc)2 (Cer)1 [cytoplasm] <-> (Gal)3 (Glc)1 (GlcNac)1 (LFuc)2 (Cer)1 [extracellular]. HMR_9643, no gene assigned.
- (Gal)4 (Glc)1 (GlcNac)2 (LFuc)1 (Cer)1 [extracellular] <-> (Gal)4 (Glc)1 (GlcNac)2 (LFuc)1 (Cer)1 [cytoplasm]. Blood Group Intracellular Transport, no gene assigned. unknown mechanism, however these blood groups need to make it to the extracellular surface of cells NJ
- (Gal)4 (Glc)1 (GlcNac)2 (LFuc)1 (Cer)1 [cytoplasm] <-> (Gal)4 (Glc)1 (GlcNac)2 (LFuc)1 (Cer)1 [extracellular]. HMR_9646, no gene assigned.
- Histamine [extracellular] <-> Histamine [cytoplasm]. Histamine Uniport, encoded by SLC22A3 or SLC22A2 or SLC22A2 or SLC22A5.
- Water [cytoplasm] + Adenosine Triphosphate [cytoplasm] + Histamine [cytoplasm] -> Proton [cytoplasm] + Adenosine Diphosphate [cytoplasm] + Orthophosphate [cytoplasm] + Histamine [extracellular]. Histamine Secretion via Secretory Vesicle (ATP Driven) (EC 2.7.1.1), encoded by SLC18A1 or SLC18A2. PMID 12827358, 15383652.
- Alpha-Linolenate [extracellular] <-> Alpha-Linolenate [cytoplasm]. Fatty Acid Transport via Diffusion, encoded by SLC27A5. PMID 11788354, 12864740.
- Water [cytoplasm] + Adenosine Triphosphate [cytoplasm] + Alpha-Linolenate [cytoplasm] -> Proton [cytoplasm] + Adenosine Diphosphate [cytoplasm] + Orthophosphate [cytoplasm] + Alpha-Linolenate [extracellular]. ATP-Binding Cassette (ABC) Tcdb:3.A.1.211.1, encoded by ABCA1. PMID 16858612.
- Gamma-Linolenate [extracellular] <-> Gamma-Linolenate [cytoplasm]. Fatty Acid Transport via Diffusion, encoded by SLC27A5. PMID 11788354, 12864740.
- Water [cytoplasm] + Adenosine Triphosphate [cytoplasm] + Gamma-Linolenate [cytoplasm] -> Proton [cytoplasm] + Adenosine Diphosphate [cytoplasm] + Orthophosphate [cytoplasm] + Gamma-Linolenate [extracellular]. ATP-Binding Cassette (ABC) Tcdb:3.A.1.211.1, encoded by ABCA1. PMID 16858612.
- Water [cytoplasm] + Adenosine Triphosphate [cytoplasm] + Metanephrine [cytoplasm] -> Proton [cytoplasm] + Adenosine Diphosphate [cytoplasm] + Orthophosphate [cytoplasm] + Metanephrine [extracellular]. Metanephrine Secretion via Secretory Vesicle (ATP Driven) (EC 1.1.1.37), no gene assigned. metanephrine vesicular, ATP dependent transport - no strict evidence for this mode, added by analogy to adrnl vesicular transport reaction (both catechols that must be secreted out of the cell). NJ
- Metanephrine [extracellular] <-> Metanephrine [cytoplasm]. Transport of Metanephrine, no gene assigned. PMID 24870542. curation of Harvey. Addition of new rxns to Recon for enabling accurate whole-body physiology. Genes/proteins for the metabolic reactions occurance in the respective organ come from Human proteome data by Kim et al. Corresponding metabolites needed to be mentioned with transport reactions.
- Nicotinate [extracellular] -> Nicotinate [cytoplasm]. Uptake of Nicotinic Acid, no gene assigned.
- Nicotinate [cytoplasm] -> Nicotinate [extracellular]. Release of Nicotinate at the Basolateral Surface, no gene assigned. PMID 21749321. diffusion process. Hypothetically created. Nothing much is known about nicain exit from the enterocytes.
- Proton [extracellular] + Nicotinate [extracellular] -> Proton [cytoplasm] + Nicotinate [cytoplasm]. Transport of Nicotinate, encoded by SLC22A13. PMID 18411268, 15728713.
- Sodium [extracellular] + Nicotinate [extracellular] <-> Sodium [cytoplasm] + Nicotinate [cytoplasm]. Nicotinate Transport by Smct1, encoded by SLC5A8.
- Nicotinamide [extracellular] -> Nicotinamide [cytoplasm]. Uptake of Nicotinamide Acid, no gene assigned. PMID 12069599, 1463467. SAB mechanism copied from nac--not certain
- Nicotinamide [cytoplasm] -> Nicotinamide [extracellular]. Release of Nicotinamide at the Basolateral Surface, no gene assigned. PMID 21749321. diffusion process. Hypothetically created. Nothing much is known about nicain exit from the enterocytes.
- Nitric Oxide [extracellular] <-> Nitric Oxide [cytoplasm]. Transport of Nitric Oxide (Diffusion), no gene assigned. IT (06-16-04)
- Nitric Oxide [cytoplasm] <-> Nitric Oxide [extracellular]. Transport of Nitric Oxide, no gene assigned.
- 2 Sodium [extracellular] + Norepinephrine [extracellular] <-> 2 Sodium [cytoplasm] + Norepinephrine [cytoplasm]. Transport of Norepinephrine  via Sodium Symport (1:2), Reversible, encoded by SLC6A2 or SLC6A3. PMID 12719981.
- Norepinephrine [extracellular] <-> Norepinephrine [cytoplasm]. Transport of Norepinephrine via Uniport, encoded by SLC22A3 or SLC22A2 or SLC22A2 or SLC22A1.
- Water [cytoplasm] + Adenosine Triphosphate [cytoplasm] + Norepinephrine [cytoplasm] -> Proton [cytoplasm] + Adenosine Diphosphate [cytoplasm] + Orthophosphate [cytoplasm] + Norepinephrine [extracellular]. Secretion of Noradrenaline  via Secretory Vesicle (ATP Driven) (EC 2.7.7.18), encoded by SLC18A1 or SLC18A2. PMID 12827358, 15383652.
- Sodium [extracellular] + Norepinephrine [extracellular] -> Sodium [cytoplasm] + Norepinephrine [cytoplasm]. HMR 9615, encoded by SLC6A2 or SLC6A3.
- Water [cytoplasm] + Adenosine Triphosphate [cytoplasm] + Phosphatidylethanolamine [extracellular] -> Proton [cytoplasm] + Adenosine Diphosphate [cytoplasm] + Orthophosphate [cytoplasm] + Phosphatidylethanolamine [cytoplasm]. Phosphatidylethanolamine Flippase (EC 3.6.3.1), encoded by ATP8A1 or ATP10A or ABCB4. PMID 10198212, 10856717, 11353404.
- Phosphatidylethanolamine [extracellular] <-> Phosphatidylethanolamine [cytoplasm]. Phosphatidylethanolamine Transport, no gene assigned. PMID 11591435, 12814641, 15599942, 1679347, 7487879, 8188243.
- Water [cytoplasm] + Adenosine Triphosphate [cytoplasm] + Phosphatidylethanolamine [cytoplasm] -> Proton [cytoplasm] + Adenosine Diphosphate [cytoplasm] + Orthophosphate [cytoplasm] + Phosphatidylethanolamine [extracellular]. HMR 0469, no gene assigned. PMID 12663868, 16622704, 17404808.
- Phosphatidylglycerol [extracellular] <-> Phosphatidylglycerol [cytoplasm]. Phosphatidylglycerol Transport, no gene assigned. PMID 2164460, 6290284.
- Water [cytoplasm] + Adenosine Triphosphate [cytoplasm] + Phosphatidylglycerol [cytoplasm] -> Proton [cytoplasm] + Adenosine Diphosphate [cytoplasm] + Orthophosphate [cytoplasm] + Phosphatidylglycerol [extracellular]. Phosphatidylglycerol Transport by ABCa3, encoded by ABCA3.
- Water [cytoplasm] + Adenosine Triphosphate [cytoplasm] + Phylloquinone [extracellular] -> Proton [cytoplasm] + Adenosine Diphosphate [cytoplasm] + Orthophosphate [cytoplasm] + Phylloquinone [cytoplasm]. Transport of Phylloquinone (EC 2.7.8.11), no gene assigned.
- Phylloquinone [cytoplasm] -> Phylloquinone [extracellular]. Transport of Vitamin K into Lymph, no gene assigned. PMID 18841274. vit K release into lymph via chylomicrons
- Proton [extracellular] + D-Proline [extracellular] <-> Proton [cytoplasm] + D-Proline [cytoplasm]. D-Proline Reversible Transport via Proton Symport, encoded by SLC36A1. PMID 11390972, 11959859. NCD SAB D form
- D-Proline [cytoplasm] <-> D-Proline [extracellular]. D-Proline Transport, Extracellular, no gene assigned. added during gap-filling. Diffusion into the blood is assumed.
- Water [cytoplasm] + Adenosine Triphosphate [cytoplasm] + Phosphatidylserine [extracellular] -> Proton [cytoplasm] + Adenosine Diphosphate [cytoplasm] + Orthophosphate [cytoplasm] + Phosphatidylserine [cytoplasm]. Phosphatidylserine Flippase, encoded by ATP8A1 or ATP10A. PMID 10198212, 10856717, 11353404.
- Phosphatidylserine [extracellular] <-> Phosphatidylserine [cytoplasm]. Transport of Phosphatidylserine, no gene assigned.
- Water [cytoplasm] + Adenosine Triphosphate [cytoplasm] + Phosphatidylserine [cytoplasm] -> Proton [cytoplasm] + Adenosine Diphosphate [cytoplasm] + Orthophosphate [cytoplasm] + Phosphatidylserine [extracellular]. Phosphatidylserine Transport by ABCa1, encoded by ABCA1.
- Pentadecanoic Acid [extracellular] <-> Pentadecanoic Acid [cytoplasm]. Fatty Acid Transport via Diffusion, no gene assigned.
- Water [cytoplasm] + Adenosine Triphosphate [cytoplasm] + Pentadecanoic Acid [cytoplasm] -> Proton [cytoplasm] + Adenosine Diphosphate [cytoplasm] + Orthophosphate [cytoplasm] + Pentadecanoic Acid [extracellular]. HMR 0215, encoded by ABCA1.
- R Total [extracellular] <-> R Total [cytoplasm]. Rtotal Transport, no gene assigned. PMID 14598172.
- Stearidonic Acid C18:4, N-3 [extracellular] <-> Stearidonic Acid C18:4, N-3 [cytoplasm]. Fatty Acid Transport via Diffusion, no gene assigned. PMID 11788354, 12864740.
- Water [cytoplasm] + Adenosine Triphosphate [cytoplasm] + Stearidonic Acid C18:4, N-3 [cytoplasm] -> Proton [cytoplasm] + Adenosine Diphosphate [cytoplasm] + Orthophosphate [cytoplasm] + Stearidonic Acid C18:4, N-3 [extracellular]. ATP-Binding Cassette (ABC) Tcdb:3.A.1.211.1 (EC 1.3.3.6), encoded by ABCA1. PMID 16858612.
- 6Z,9Z,12Z,15Z,18Z,21Z-Tetracosahexaenoic Acid [extracellular] <-> 6Z,9Z,12Z,15Z,18Z,21Z-Tetracosahexaenoic Acid [cytoplasm]. Fatty Acid Transport via Diffusion, no gene assigned. PMID 11788354, 12864740.
- Water [cytoplasm] + Adenosine Triphosphate [cytoplasm] + 6Z,9Z,12Z,15Z,18Z,21Z-Tetracosahexaenoic Acid [cytoplasm] -> Proton [cytoplasm] + Adenosine Diphosphate [cytoplasm] + Orthophosphate [cytoplasm] + 6Z,9Z,12Z,15Z,18Z,21Z-Tetracosahexaenoic Acid [extracellular]. HMR 0375, encoded by ABCA1.
- 9Z,12Z,15Z,18Z,21Z-Tetracosapentaenoic Acid [extracellular] <-> 9Z,12Z,15Z,18Z,21Z-Tetracosapentaenoic Acid [cytoplasm]. Fatty Acid Transport via Diffusion, no gene assigned. PMID 11788354, 12864740.
- Water [cytoplasm] + Adenosine Triphosphate [cytoplasm] + 9Z,12Z,15Z,18Z,21Z-Tetracosapentaenoic Acid [cytoplasm] -> Proton [cytoplasm] + Adenosine Diphosphate [cytoplasm] + Orthophosphate [cytoplasm] + 9Z,12Z,15Z,18Z,21Z-Tetracosapentaenoic Acid [extracellular]. HMR 0371, encoded by ABCA1.
- 6Z,9Z,12Z,15Z,18Z-Tetracosapentaenoic Acid [extracellular] <-> 6Z,9Z,12Z,15Z,18Z-Tetracosapentaenoic Acid [cytoplasm]. Fatty Acid Transport via Diffusion, no gene assigned. PMID 11788354, 12864740.
- Water [cytoplasm] + Adenosine Triphosphate [cytoplasm] + 6Z,9Z,12Z,15Z,18Z-Tetracosapentaenoic Acid [cytoplasm] -> Proton [cytoplasm] + Adenosine Diphosphate [cytoplasm] + Orthophosphate [cytoplasm] + 6Z,9Z,12Z,15Z,18Z-Tetracosapentaenoic Acid [extracellular]. HMR 0423, encoded by ABCA1.
- 9Z,12Z,15Z,18Z-Tetracosatetraenoic Acid [extracellular] <-> 9Z,12Z,15Z,18Z-Tetracosatetraenoic Acid [cytoplasm]. Fatty Acid Transport via Diffusion, no gene assigned. PMID 11788354, 12864740.
- Water [cytoplasm] + Adenosine Triphosphate [cytoplasm] + 9Z,12Z,15Z,18Z-Tetracosatetraenoic Acid [cytoplasm] -> Proton [cytoplasm] + Adenosine Diphosphate [cytoplasm] + Orthophosphate [cytoplasm] + 9Z,12Z,15Z,18Z-Tetracosatetraenoic Acid [extracellular]. HMR 0419, encoded by ABCA1.
- Sodium [extracellular] + Thymidine [extracellular] -> Sodium [cytoplasm] + Thymidine [cytoplasm]. Thymidine Transport in via Sodium Symport, encoded by SLC28A1 or SLC28A1 or SLC28A3. PMID 12856181.
- Thymidine [cytoplasm] <-> Thymidine [extracellular]. Transport of Thymidine, encoded by SLC29A2 or SLC29A1.
- Thymidine [extracellular] -> Thymidine [cytoplasm]. Thymd Transport, encoded by SLC29A2 or SLC29A1. PMID 10722669, 12838422, 9693094.
- Proton [extracellular] + Thymidine [extracellular] <-> Proton [cytoplasm] + Thymidine [cytoplasm]. Thymidine Transport in via Proton Symport Reversible, encoded by SLC28A3.
- 2 Sodium [extracellular] + Thymidine [extracellular] -> 2 Sodium [cytoplasm] + Thymidine [cytoplasm]. Thymidine Transport (1:2 Na/Thymd Symport), encoded by SLC28A3.
- Timnodonic Acid C20:5, N-3 [extracellular] <-> Timnodonic Acid C20:5, N-3 [cytoplasm]. Fatty Acid Transport via Diffusion, no gene assigned. PMID 11788354, 12864740.
- Water [cytoplasm] + Adenosine Triphosphate [cytoplasm] + Timnodonic Acid C20:5, N-3 [cytoplasm] -> Proton [cytoplasm] + Adenosine Diphosphate [cytoplasm] + Orthophosphate [cytoplasm] + Timnodonic Acid C20:5, N-3 [extracellular]. HMR 0363, encoded by ABCA1.
- Tetradecanoic Acid [extracellular] <-> Tetradecanoic Acid [cytoplasm]. Tetradecanoate (Transport), encoded by SLC27A2. PMID 10811962, 11161786.
- Water [cytoplasm] + Adenosine Triphosphate [cytoplasm] + Tetradecanoic Acid [cytoplasm] -> Proton [cytoplasm] + Adenosine Diphosphate [cytoplasm] + Orthophosphate [cytoplasm] + Tetradecanoic Acid [extracellular]. ATP-Binding Cassette (ABC) Tcdb:3.A.1.211.1 (EC 2.3.1.86), encoded by ABCA1. PMID 16858612.
- Adenosine Triphosphate [cytoplasm] + Coenzyme A [cytoplasm] + Tetradecanoic Acid [extracellular] -> Adenosine Monophosphate [cytoplasm] + Diphosphate [cytoplasm] + Myristoyl Coenzyme A [cytoplasm]. Uptake of Hexadecanoate, no gene assigned.
- Vaccenic Acid [extracellular] <-> Vaccenic Acid [cytoplasm]. Fatty Acid Transport via Diffusion, no gene assigned. PMID 11788354, 12864740.
- Water [cytoplasm] + Adenosine Triphosphate [cytoplasm] + Vaccenic Acid [cytoplasm] -> Proton [cytoplasm] + Adenosine Diphosphate [cytoplasm] + Orthophosphate [cytoplasm] + Vaccenic Acid [extracellular]. HMR 0261, encoded by ABCA1.
- Calciol [cytoplasm] -> Calciol [extracellular]. Vitamin D3 Release, no gene assigned. I am not sure how vitamin D3 is released from Skin cells based on Vitamins, G.F.M. Ball,2004, Blackwell publishing, 1st ed (book) pg.193 IT
- Calciol [extracellular] -> Calciol [cytoplasm]. Vitamin D3 Uptake, encoded by GOT2 or CD36. I am not sure how vitamin D3 is taken up from peripheral cells based on Vitamins, G.F.M. Ball,2004, Blackwell publishing, 1st ed (book) pg.193 IT
- Cholesterol Ester [extracellular] <-> Cholesterol Ester [cytoplasm]. Cholesterol Ester Transporter, no gene assigned. PMID 12840657.
- Cholesterol Ester [cytoplasm] -> Cholesterol Ester [extracellular]. Transport of Cholesterol Ester, no gene assigned. transported in chylomicrons into lymph
- Water + Cholesterol Ester -> Proton + Cholesterol + R Total in the extracellular. Hydrolysis of Cholesterol Ester by Cholesterol Esterase (EC 3.1.1.13), encoded by LIPA.
- Adenosine Triphosphate [cytoplasm] + Coenzyme A [cytoplasm] + R Total [extracellular] -> Adenosine Monophosphate [cytoplasm] + Diphosphate [cytoplasm] + R Total Coenzyme A [cytoplasm]. Uptake of Rtotal, encoded by SLC27A4.
- Cholesterol Ester [extracellular] -> Cholesterol Ester [lysosome]. HMR 0019, encoded by SCARB1.
- Apoa1 [cytoplasm] -> Apoa1 [extracellular]. Vesicular Transport, no gene assigned. PMID 15976321, 16680030.
- Apoa1 [extracellular] -> Apoa1 [cytoplasm]. Transport of Apoa, Extracellular, no gene assigned. no evidence found for specific transporter, lipiportein metabolism
- Spermidine [cytoplasm] <-> Spermidine [extracellular]. Active Transport, no gene assigned. PMID 1526979.
- Spermidine [extracellular] <-> Spermidine [cytoplasm]. Transport of Spermidine, no gene assigned.
- Proton [extracellular] + Zinc [extracellular] -> Proton [cytoplasm] + Zinc [cytoplasm]. Zinc (Zn2+)-Iron (Fe2+) Permease (Zip), Tcdb:2.A.55.2.3, encoded by SLC11A1. PMID 14530970.
- Zinc [cytoplasm] -> Zinc [extracellular]. Cation Diffusion Facilitator (Cdf) Tcdb:2.A.4.2.3, encoded by SLC30A1. PMID 12748859.
- Adenosylcobalamin [cytoplasm] -> Adenosylcobalamin [extracellular]. Release of B12 by SIMPle Diffusion, no gene assigned. binds to transcobalamin II within the enterocyte before relase into the portal blood.
- Adenosylcobalamin [extracellular] -> Adenosylcobalamin [cytoplasm]. Transport of Adenosylcobalamin into the Intestine, encoded by CBLIF and CUBN and AMN.
- Proton [extracellular] + Glycylproline [extracellular] -> Proton [cytoplasm] + Glycylproline [cytoplasm]. Transport of Glycylproline by the Apical Pept1 Amino Acid Transporters, encoded by SLC15A1. PMID 7858848, 14965252, 14977407, 10330047.
- Glycylproline [cytoplasm] <-> Glycylproline [extracellular]. Transport of Glycylproline, no gene assigned. PMID 24870542. curation of Harvey. Addition of new rxns to Recon for enabling accurate whole-body physiology. Genes/proteins for the metabolic reactions occurance in the respective organ come from Human proteome data by Kim et al. Corresponding metabolites needed to be mentioned with transport reactions.
- Proton [extracellular] + Leucylleucine [extracellular] -> Proton [cytoplasm] + Leucylleucine [cytoplasm]. Transport of Leucylleucine by the Apical Pept1 Amino Acid Transporters, encoded by SLC15A1. PMID 7858848, 14965252, 14977407, 10330047.
- Leucylleucine [cytoplasm] <-> Leucylleucine [extracellular]. Transport of Leucylleucine, Reversible, no gene assigned. PMID 24870542. curation of Harvey. Addition of new rxns to Recon for enabling accurate whole-body physiology. Genes/proteins for the metabolic reactions occurance in the respective organ come from Human proteome data by Kim et al. Corresponding metabolites needed to be mentioned with transport reactions.
- Proton [extracellular] + L-Prolinylglycine [extracellular] -> Proton [cytoplasm] + L-Prolinylglycine [cytoplasm]. Transport of Prolylglycine by the Apical Pept1 Amino Acid Transporters, encoded by SLC15A1. PMID 7858848, 14965252, 14977407, 10330047.
- L-Prolinylglycine [cytoplasm] <-> L-Prolinylglycine [extracellular]. Transport of Prolylglycine, no gene assigned. PMID 24870542. curation of Harvey. Addition of new rxns to Recon for enabling accurate whole-body physiology. Genes/proteins for the metabolic reactions occurance in the respective organ come from Human proteome data by Kim et al. Corresponding metabolites needed to be mentioned with transport reactions.
- D-Sorbitol [extracellular] -> D-Sorbitol [cytoplasm]. Transport of Sorbitol (Diffusion), no gene assigned. PMID 20522896.
- D-Sorbitol [cytoplasm] <-> D-Sorbitol [extracellular]. D-Sorbitol Transport, Extracellular, no gene assigned. added during gap-filling. Diffusion into the blood is assumed.
- Water [cytoplasm] + Adenosine Triphosphate [cytoplasm] + Thiamin [cytoplasm] -> Proton [cytoplasm] + Adenosine Diphosphate [cytoplasm] + Orthophosphate [cytoplasm] + Thiamin [extracellular]. Transport of Thiamine, no gene assigned. PMID 10964259, 8254515.
- Thiamin [extracellular] <-> Thiamin [cytoplasm]. Thiamine Transprot (Passive - Red Blood Cell), no gene assigned. PMID 21749716. taken from RBC model
- Proton [cytoplasm] + Thiamin [extracellular] <-> Proton [extracellular] + Thiamin [cytoplasm]. Thiamine Transport in via Proton Antiport, encoded by SLC19A3 or SLC19A2.
- Water [cytoplasm] + Adenosine Triphosphate [cytoplasm] + (+)-Alpha-Tocopherol [cytoplasm] -> Proton [cytoplasm] + Adenosine Diphosphate [cytoplasm] + Orthophosphate [cytoplasm] + (+)-Alpha-Tocopherol [extracellular]. Efflux of Alpha-Tocopherol into the Lyphatics in Chylomicrons, encoded by ABCA1. PMID 15213020, 17320165. ATP binding cassete required for efflux of the vitamin E into the lymph form the enterocytes.
- (+)-Alpha-Tocopherol [extracellular] -> (+)-Alpha-Tocopherol [cytoplasm]. Vitamin E Transport by Scarb1, encoded by SCARB1 and NPC1L1.
- Glycerol [extracellular] <-> Glycerol [cytoplasm]. Difussion of Glycerol Accross the Brush Border Membrane, no gene assigned.
- Water [extracellular] + Glycerol [extracellular] <-> Water [cytoplasm] + Glycerol [cytoplasm]. Water And Glycerol Transport by Aqp, encoded by AQP3 or AQP7 or AQP9 or AQP10.
- Glycerol [cytoplasm] <-> Glycerol [extracellular]. Glycerol Transport via Channel, no gene assigned. PMID 9405233.
- Protoheme [cytoplasm] -> Protoheme [extracellular]. Release of Heme into the Blood, encoded by SLC46A1 or FLVCR1. PMID 16865768. feline leukemia virus subgroup receptor c is responsible for heme transport into the protal blood.
- Protoheme [extracellular] -> Protoheme [cytoplasm]. Heme Transport, encoded by SLC46A1 or LRP1. PMID 16143108.
- Water [cytoplasm] + Adenosine Triphosphate [cytoplasm] + Protoheme [cytoplasm] -> Proton [cytoplasm] + Adenosine Diphosphate [cytoplasm] + Orthophosphate [cytoplasm] + Protoheme [extracellular]. Heme Transport by ABCg2, encoded by ABCG2.
- Water [cytoplasm] + Adenosine Triphosphate [cytoplasm] + Retinal [extracellular] -> Proton [cytoplasm] + Adenosine Diphosphate [cytoplasm] + Orthophosphate [cytoplasm] + Retinal [cytoplasm]. Vitamin Transport by ABCa4, encoded by ABCA4.
- Retinal [cytoplasm] <-> Retinal [extracellular]. Transport of Retinal, no gene assigned. PMID 24870542. curation of Harvey. Addition of new rxns to Recon for enabling accurate whole-body physiology. Genes/proteins for the metabolic reactions occurance in the respective organ come from Human proteome data by Kim et al. Corresponding metabolites needed to be mentioned with transport reactions.
- Sodium [cytoplasm] + O-Acetylcarnitine [cytoplasm] <-> Sodium [extracellular] + O-Acetylcarnitine [extracellular]. Transport of O-Acetylcarnitine, encoded by SLC22A5.
- O-Acetylcarnitine [extracellular] <-> O-Acetylcarnitine [cytoplasm]. Transport of Acetyl Carnitine, no gene assigned. Added during debugging the metabolomic data sets, to enable their uptake by kidney only, and not other organs.
- Sodium [cytoplasm] + O-Propanoylcarnitine [cytoplasm] -> Sodium [extracellular] + O-Propanoylcarnitine [extracellular]. Transport of O-Propanoylcarnitine, encoded by SLC22A5.
- O-Propanoylcarnitine [cytoplasm] <-> O-Propanoylcarnitine [extracellular]. Transport of O-Propanoylcarnitine, Sodium Symport, no gene assigned. acylarnitine transport by diffusion
- O-Propanoylcarnitine [extracellular] <-> O-Propanoylcarnitine [cytoplasm]. Transport of O-Propanoylcarnitine, no gene assigned. Added during debugging the metabolomic data sets, to enable their uptake by kidney only, and not other organs.
- Sodium [cytoplasm] + 6Z,9Z-Octadecadienoylcarnitine [cytoplasm] -> Sodium [extracellular] + 6Z,9Z-Octadecadienoylcarnitine [extracellular]. Transport of 6Z,9Z-Octadecadienoylcarnitine, encoded by SLC22A5.
- 6Z,9Z-Octadecadienoylcarnitine [extracellular] <-> 6Z,9Z-Octadecadienoylcarnitine [cytoplasm]. Transport of 6Z,9Z-Octadecadienoylcarnitine, no gene assigned. Added during debugging the metabolomic data sets, to enable their uptake by kidney only, and not other organs.
- Sodium [cytoplasm] + L-Oleoylcarnitine [cytoplasm] -> Sodium [extracellular] + L-Oleoylcarnitine [extracellular]. Transport of L-Oleoylcarnitine, encoded by SLC22A5.
- L-Oleoylcarnitine [extracellular] <-> L-Oleoylcarnitine [cytoplasm]. Transport of L-Oleoylcarnitine, no gene assigned. Added during debugging the metabolomic data sets, to enable their uptake by kidney only, and not other organs.
- Sodium [cytoplasm] + O-Octadecanoyl-R-Carnitine [cytoplasm] -> Sodium [extracellular] + O-Octadecanoyl-R-Carnitine [extracellular]. Transport of O-Octadecanoyl-R-Carnitine, encoded by SLC22A5.
- O-Octadecanoyl-R-Carnitine [extracellular] <-> O-Octadecanoyl-R-Carnitine [cytoplasm]. Transport of O-Octadecanoyl-R-Carnitine, no gene assigned. Added during debugging the metabolomic data sets, to enable their uptake by kidney only, and not other organs.
- Sodium [cytoplasm] + L-Palmitoylcarnitine [cytoplasm] -> Sodium [extracellular] + L-Palmitoylcarnitine [extracellular]. Transport of L-Palmitoylcarnitine, encoded by SLC22A5.
- L-Palmitoylcarnitine [extracellular] <-> L-Palmitoylcarnitine [cytoplasm]. Transport of L-Palmitoylcarnitine, no gene assigned. Added during debugging the metabolomic data sets, to enable their uptake by kidney only, and not other organs.
- Sodium [cytoplasm] + Palmitoleoyl-Carnitine [cytoplasm] -> Sodium [extracellular] + Palmitoleoyl-Carnitine [extracellular]. Transport of Palmitoleoyl-Carnitine, encoded by SLC22A5.
- Palmitoleoyl-Carnitine [extracellular] <-> Palmitoleoyl-Carnitine [cytoplasm]. Transport of Palmitoleoyl-Carnitine, no gene assigned. Added during debugging the metabolomic data sets, to enable their uptake by kidney only, and not other organs.
- Sodium [cytoplasm] + Elaidic carnitine [cytoplasm] <-> Sodium [extracellular] + Elaidic carnitine [extracellular]. Transport of Elaidic Carnitine, Sodium Symport, no gene assigned. sodium symport of acylcarnitine
- Elaidic carnitine [cytoplasm] <-> Elaidic carnitine [extracellular]. Transport of Elaidic Carnitine by Diffusion, no gene assigned.
- Elaidic carnitine [extracellular] <-> Elaidic carnitine [cytoplasm]. Transport of Elaidic Carnitine, no gene assigned. Added during debugging the metabolomic data sets, to enable their uptake by kidney only, and not other organs.
- Sodium [cytoplasm] + Linoleyl Carnitine [cytoplasm] <-> Sodium [extracellular] + Linoleyl Carnitine [extracellular]. Transport of Linoleyl Carnitine, Sodium Symport, no gene assigned. acylarnitine transport by sodium symport
- Linoleyl Carnitine [cytoplasm] <-> Linoleyl Carnitine [extracellular]. Transport of Linoleyl Carnitine, Diffusion, no gene assigned.
- Linoleyl Carnitine [extracellular] <-> Linoleyl Carnitine [cytoplasm]. Transport of Linoleyl Carnitine, no gene assigned. Added during debugging the metabolomic data sets, to enable their uptake by kidney only, and not other organs.
- Sodium [cytoplasm] + Tetradecenoylcarnitine(5) [cytoplasm] <-> Sodium [extracellular] + Tetradecenoylcarnitine(5) [extracellular]. Transport of Tetradecanoyl Carnitine, Sodium Symport, no gene assigned. acylarnitine transport by sodium symport
- Tetradecenoylcarnitine(5) [extracellular] <-> Tetradecenoylcarnitine(5) [cytoplasm]. Transport of Tetradecanoyl Carnitine, no gene assigned. Added during debugging the metabolomic data sets, to enable their uptake by kidney only, and not other organs.
- Water [cytoplasm] + Adenosine Triphosphate [cytoplasm] + 12-Hydroperoxyeicosa-5,8,10,14-tetraenoate [cytoplasm] -> Proton [cytoplasm] + Adenosine Diphosphate [cytoplasm] + Orthophosphate [cytoplasm] + 12-Hydroperoxyeicosa-5,8,10,14-tetraenoate [extracellular]. Transport of 12-Hydroperoxyeicosa-5, 8, 10, 14-Tetraenoate, by FATP (EC 3.1.1.4), no gene assigned. PMID 9831619, 5555776, 23104810. long chain transport requires ATP. We surmised that E. coli already possesses the ability to secrete FFA via native drug efflux pumps or other transport machinery and sought to identify the genes responsible in this study such that they could be overexpressed to allow improved production of FFA.
- 12-Hydroperoxyeicosa-5,8,10,14-tetraenoate [extracellular] -> 12-Hydroperoxyeicosa-5,8,10,14-tetraenoate [cytoplasm]. Transport of 12-Hydroperoxyeicosa-5, 8, 10, 14-Tetraenoate, by Diffusion, no gene assigned. PMID 17494091, 17164132, 8593700.
- Water [cytoplasm] + Adenosine Triphosphate [cytoplasm] + 15S-Hydroperoxyeicosatetraenoate [cytoplasm] -> Proton [cytoplasm] + Adenosine Diphosphate [cytoplasm] + Orthophosphate [cytoplasm] + 15S-Hydroperoxyeicosatetraenoate [extracellular]. Transport of 15(S)-HPETE, Active Transport (EC 3.1.1.4), no gene assigned. PMID 23104810. Energy required for efflux of long chain fatty acids. We surmised that E. coli already possesses the ability to secrete FFA via native drug efflux pumps or other transport machinery and sought to identify the genes responsible in this study such that they could be overexpressed to allow improved production of FFA.
- 15S-Hydroperoxyeicosatetraenoate [extracellular] -> 15S-Hydroperoxyeicosatetraenoate [cytoplasm]. Transport of 15(S)-HPETE, Diffusion, no gene assigned. PMID 17494091, 17164132, 8593700.
- 2 Proton [cytoplasm] + 5-Amino-4-Oxopentanoate [cytoplasm] <-> 2 Proton [extracellular] + 5-Amino-4-Oxopentanoate [extracellular]. Transport of 5-Amino-4-Oxopentanoate, Proton Symport, no gene assigned. PMID 11752223.
- Proton [extracellular] + 5-Amino-4-Oxopentanoate [extracellular] -> Proton [cytoplasm] + 5-Amino-4-Oxopentanoate [cytoplasm]. 5-Aminolevulinate Transport in via Proton Symport, no gene assigned. PMID 21749716. taken from RBC model
- Water [cytoplasm] + Adenosine Triphosphate [cytoplasm] + 11,12-Epoxyeicosatrienoic Acid [cytoplasm] -> Proton [cytoplasm] + Adenosine Diphosphate [cytoplasm] + Orthophosphate [cytoplasm] + 11,12-Epoxyeicosatrienoic Acid [extracellular]. Transport of 11, 12-EET, FATP, no gene assigned. PMID 23104810. Energy involved in long chain fatty acid efflux. We surmised that E. coli already possesses the ability to secrete FFA via native drug efflux pumps or other transport machinery and sought to identify the genes responsible in this study such that they could be overexpressed to allow improved production of FFA.
- 11,12-Epoxyeicosatrienoic Acid [extracellular] -> 11,12-Epoxyeicosatrienoic Acid [cytoplasm]. Transport of 11, 12-EET, Diffusion, no gene assigned. PMID 17494091, 17164132, 8593700.
- Water [cytoplasm] + Adenosine Triphosphate [cytoplasm] + 14,15-Epoxy-5,8,11-Eicosatrienoic Acid [cytoplasm] -> Proton [cytoplasm] + Adenosine Diphosphate [cytoplasm] + Orthophosphate [cytoplasm] + 14,15-Epoxy-5,8,11-Eicosatrienoic Acid [extracellular]. Transport of 14, 15-EET, Active Transport, no gene assigned. PMID 9831619, 5555776, 23104810. Energy required for efflux of long chain fatty acids. We surmised that E. coli already possesses the ability to secrete FFA via native drug efflux pumps or other transport machinery and sought to identify the genes responsible in this study such that they could be overexpressed to allow improved production of FFA.
- 14,15-Epoxy-5,8,11-Eicosatrienoic Acid [extracellular] -> 14,15-Epoxy-5,8,11-Eicosatrienoic Acid [cytoplasm]. Transport of 14, 15-EET, Diffusion, no gene assigned. PMID 17494091, 17164132, 8593700.
- Water [cytoplasm] + Adenosine Triphosphate [cytoplasm] + (12S)-12-hydroxyheptadeca-5,8,10-trienoic acid (12S-HHT) [cytoplasm] -> Proton [cytoplasm] + Adenosine Diphosphate [cytoplasm] + Orthophosphate [cytoplasm] + (12S)-12-hydroxyheptadeca-5,8,10-trienoic acid (12S-HHT) [extracellular]. Transport of 12S-HHT, FATP, no gene assigned. PMID 24653705, 9831619, 5555776, 23104810. Energy required for efflux of long chain fatty acids. We surmised that E. coli already possesses the ability to secrete FFA via native drug efflux pumps or other transport machinery and sought to identify the genes responsible in this study such that they could be overexpressed to allow improved production of FFA.
- (12S)-12-hydroxyheptadeca-5,8,10-trienoic acid (12S-HHT) [extracellular] -> (12S)-12-hydroxyheptadeca-5,8,10-trienoic acid (12S-HHT) [cytoplasm]. Transport of 12S-HHT by Diffusion, no gene assigned. PMID 17494091, 17164132, 8593700.
- Water [cytoplasm] + Adenosine Triphosphate [cytoplasm] + 15-Hydroxy-(8Z,11Z,13E)-Eicosatrienoate [cytoplasm] -> Proton [cytoplasm] + Adenosine Diphosphate [cytoplasm] + Orthophosphate [cytoplasm] + 15-Hydroxy-(8Z,11Z,13E)-Eicosatrienoate [extracellular]. Transport of 15-Hydroxy- (8Z, 11Z, 13E)-Eicosatrienoate, Active Transport, no gene assigned. PMID 24653705, 9831619, 5555776, 23104810. Energy required for efflux of long chain fatty acids. We surmised that E. coli already possesses the ability to secrete FFA via native drug efflux pumps or other transport machinery and sought to identify the genes responsible in this study such that they could be overexpressed to allow improved production of FFA.
- Water [cytoplasm] + Adenosine Triphosphate [cytoplasm] + 15-Hydroxy-(8Z,11Z,13E)-Eicosatrienoate [extracellular] -> Proton [cytoplasm] + Adenosine Diphosphate [cytoplasm] + Orthophosphate [cytoplasm] + 15-Hydroxy-(8Z,11Z,13E)-Eicosatrienoate [cytoplasm]. Transport of 15-Hydroxy- (8Z, 11Z, 13E)-Eicosatrienoate, Active, encoded by SLC27A1 or SLC27A2 or SLC27A3 or SLC27A4 or SLC27A5 or SLC27A6. PMID 16868315, 17901542, 17495600. fatty acid transport proteins mediate the uptake of long and very long chain fatty acids. These transport proteins are widely distributed and thought to possess fatty acid activating properties. May requires other proteins also.
- Water [cytoplasm] + Adenosine Triphosphate [cytoplasm] + 15(S)-(15R)-15-Hydroxyeicosa-5Z,8Z,11Z,13E,17Z-Pentaenoate [cytoplasm] -> Proton [cytoplasm] + Adenosine Diphosphate [cytoplasm] + Orthophosphate [cytoplasm] + 15(S)-(15R)-15-Hydroxyeicosa-5Z,8Z,11Z,13E,17Z-Pentaenoate [extracellular]. Transport of 15(S)-HEPE, Active Transport, no gene assigned. PMID 24653705, 9831619, 5555776, 23104810. Energy required for efflux of long chain fatty acids. We surmised that E. coli already possesses the ability to secrete FFA via native drug efflux pumps or other transport machinery and sought to identify the genes responsible in this study such that they could be overexpressed to allow improved production of FFA.
- 15(S)-(15R)-15-Hydroxyeicosa-5Z,8Z,11Z,13E,17Z-Pentaenoate [extracellular] -> 15(S)-(15R)-15-Hydroxyeicosa-5Z,8Z,11Z,13E,17Z-Pentaenoate [cytoplasm]. Transport of 15(S)-HEPE, Diffusion, no gene assigned. PMID 17494091, 17164132, 8593700.